modelSCE_COL (edkerk/pcSecYeastSpecies): Reactions with no subsystem (part 89 of 122)
Organism: Saccharomyces cerevisiae S288C
21256 reactions and 874 genes.

reaction | equation | compartment | EC | gene rule | PMID
r_YGL225W_peptide_translation | 1354 H2O + 677 ATP + 677 GTP + 29 Ala-tRNA(Ala) + 7 Arg-tRNA(Arg) + 20 Asn-tRNA(Asn) + 8 Asp-tRNA(Asp) + 6 Cys-tRNA(Cys) + 8 Gln-tRNA(Gln) + 5 Glu-tRNA(Glu) + 19 Gly-tRNA(Gly) + 2 His-tRNA(His) + 28 Ile-tRNA(Ile) + 41 Leu-tRNA(Leu) + 17 Lys-tRNA(Lys) + 13 Met-tRNA(Met) + 26 Phe-tRNA(Phe) + 9 Pro-tRNA(Pro) + 37 Ser-tRNA(Ser) + 20 Thr-tRNA(Thr) + 6 Trp-tRNA(Trp) + 11 Tyr-tRNA(Tyr) + 26 Val-tRNA(Val) -> 1354 H+ + 1354 phosphate + 677 ADP + 677 GDP + 29 tRNA(Ala) + 7 tRNA(Arg) + 20 tRNA(Asn) + 8 tRNA(Asp) + 6 tRNA(Cys) + 8 tRNA(Gln) + 5 tRNA(Glu) + 19 tRNA(Gly) + 2 tRNA(His) + 28 tRNA(Ile) + 41 tRNA(Leu) + 17 tRNA(Lys) + 13 tRNA(Met) + 26 tRNA(Phe) + 9 tRNA(Pro) + 37 tRNA(Ser) + 20 tRNA(Thr) + 6 tRNA(Trp) + 11 tRNA(Tyr) + 26 tRNA(Val) + YGL225W_peptide | cytoplasm | - | - | -
r_YGL234W_peptide_translation | 3214 H2O + 1607 ATP + 1607 GTP + 68 Ala-tRNA(Ala) + 28 Arg-tRNA(Arg) + 33 Asn-tRNA(Asn) + 55 Asp-tRNA(Asp) + 6 Cys-tRNA(Cys) + 33 Gln-tRNA(Gln) + 38 Glu-tRNA(Glu) + 76 Gly-tRNA(Gly) + 17 His-tRNA(His) + 53 Ile-tRNA(Ile) + 69 Leu-tRNA(Leu) + 38 Lys-tRNA(Lys) + 18 Met-tRNA(Met) + 30 Phe-tRNA(Phe) + 40 Pro-tRNA(Pro) + 48 Ser-tRNA(Ser) + 50 Thr-tRNA(Thr) + 6 Trp-tRNA(Trp) + 18 Tyr-tRNA(Tyr) + 79 Val-tRNA(Val) -> 3214 H+ + 3214 phosphate + 1607 ADP + 1607 GDP + 68 tRNA(Ala) + 28 tRNA(Arg) + 33 tRNA(Asn) + 55 tRNA(Asp) + 6 tRNA(Cys) + 33 tRNA(Gln) + 38 tRNA(Glu) + 76 tRNA(Gly) + 17 tRNA(His) + 53 tRNA(Ile) + 69 tRNA(Leu) + 38 tRNA(Lys) + 18 tRNA(Met) + 30 tRNA(Phe) + 40 tRNA(Pro) + 48 tRNA(Ser) + 50 tRNA(Thr) + 6 tRNA(Trp) + 18 tRNA(Tyr) + 79 tRNA(Val) + YGL234W_peptide | cytoplasm | - | - | -
r_YGL245W_peptide_translation | 2838 H2O + 1419 ATP + 1419 GTP + 52 Ala-tRNA(Ala) + 36 Arg-tRNA(Arg) + 36 Asn-tRNA(Asn) + 64 Asp-tRNA(Asp) + 7 Cys-tRNA(Cys) + 16 Gln-tRNA(Gln) + 44 Glu-tRNA(Glu) + 36 Gly-tRNA(Gly) + 14 His-tRNA(His) + 48 Ile-tRNA(Ile) + 60 Leu-tRNA(Leu) + 72 Lys-tRNA(Lys) + 17 Met-tRNA(Met) + 28 Phe-tRNA(Phe) + 30 Pro-tRNA(Pro) + 28 Ser-tRNA(Ser) + 36 Thr-tRNA(Thr) + 12 Trp-tRNA(Trp) + 23 Tyr-tRNA(Tyr) + 50 Val-tRNA(Val) -> 2838 H+ + 2838 phosphate + 1419 ADP + 1419 GDP + 52 tRNA(Ala) + 36 tRNA(Arg) + 36 tRNA(Asn) + 64 tRNA(Asp) + 7 tRNA(Cys) + 16 tRNA(Gln) + 44 tRNA(Glu) + 36 tRNA(Gly) + 14 tRNA(His) + 48 tRNA(Ile) + 60 tRNA(Leu) + 72 tRNA(Lys) + 17 tRNA(Met) + 28 tRNA(Phe) + 30 tRNA(Pro) + 28 tRNA(Ser) + 36 tRNA(Thr) + 12 tRNA(Trp) + 23 tRNA(Tyr) + 50 tRNA(Val) + YGL245W_peptide | cytoplasm | - | - | -
r_YGL248W_peptide_translation | 1482 H2O + 741 ATP + 741 GTP + 11 Ala-tRNA(Ala) + 16 Arg-tRNA(Arg) + 16 Asn-tRNA(Asn) + 18 Asp-tRNA(Asp) + 7 Cys-tRNA(Cys) + 12 Gln-tRNA(Gln) + 33 Glu-tRNA(Glu) + 24 Gly-tRNA(Gly) + 13 His-tRNA(His) + 28 Ile-tRNA(Ile) + 43 Leu-tRNA(Leu) + 25 Lys-tRNA(Lys) + 5 Met-tRNA(Met) + 15 Phe-tRNA(Phe) + 19 Pro-tRNA(Pro) + 26 Ser-tRNA(Ser) + 19 Thr-tRNA(Thr) + 4 Trp-tRNA(Trp) + 13 Tyr-tRNA(Tyr) + 23 Val-tRNA(Val) -> 1482 H+ + 1482 phosphate + 741 ADP + 741 GDP + 11 tRNA(Ala) + 16 tRNA(Arg) + 16 tRNA(Asn) + 18 tRNA(Asp) + 7 tRNA(Cys) + 12 tRNA(Gln) + 33 tRNA(Glu) + 24 tRNA(Gly) + 13 tRNA(His) + 28 tRNA(Ile) + 43 tRNA(Leu) + 25 tRNA(Lys) + 5 tRNA(Met) + 15 tRNA(Phe) + 19 tRNA(Pro) + 26 tRNA(Ser) + 19 tRNA(Thr) + 4 tRNA(Trp) + 13 tRNA(Tyr) + 23 tRNA(Val) + YGL248W_peptide | cytoplasm | - | - | -
r_YGL253W_peptide_translation | 1950 H2O + 975 ATP + 975 GTP + 34 Ala-tRNA(Ala) + 19 Arg-tRNA(Arg) + 19 Asn-tRNA(Asn) + 34 Asp-tRNA(Asp) + 4 Cys-tRNA(Cys) + 22 Gln-tRNA(Gln) + 32 Glu-tRNA(Glu) + 41 Gly-tRNA(Gly) + 5 His-tRNA(His) + 40 Ile-tRNA(Ile) + 35 Leu-tRNA(Leu) + 35 Lys-tRNA(Lys) + 14 Met-tRNA(Met) + 24 Phe-tRNA(Phe) + 29 Pro-tRNA(Pro) + 25 Ser-tRNA(Ser) + 30 Thr-tRNA(Thr) + 4 Trp-tRNA(Trp) + 16 Tyr-tRNA(Tyr) + 25 Val-tRNA(Val) -> 1950 H+ + 1950 phosphate + 975 ADP + 975 GDP + 34 tRNA(Ala) + 19 tRNA(Arg) + 19 tRNA(Asn) + 34 tRNA(Asp) + 4 tRNA(Cys) + 22 tRNA(Gln) + 32 tRNA(Glu) + 41 tRNA(Gly) + 5 tRNA(His) + 40 tRNA(Ile) + 35 tRNA(Leu) + 35 tRNA(Lys) + 14 tRNA(Met) + 24 tRNA(Phe) + 29 tRNA(Pro) + 25 tRNA(Ser) + 30 tRNA(Thr) + 4 tRNA(Trp) + 16 tRNA(Tyr) + 25 tRNA(Val) + YGL253W_peptide | cytoplasm | - | - | -
r_YGL255W_peptide_translation | 1510 H2O + 755 ATP + 755 GTP + 26 Ala-tRNA(Ala) + 13 Arg-tRNA(Arg) + 14 Asn-tRNA(Asn) + 18 Asp-tRNA(Asp) + 6 Cys-tRNA(Cys) + 8 Gln-tRNA(Gln) + 14 Glu-tRNA(Glu) + 34 Gly-tRNA(Gly) + 7 His-tRNA(His) + 23 Ile-tRNA(Ile) + 37 Leu-tRNA(Leu) + 12 Lys-tRNA(Lys) + 8 Met-tRNA(Met) + 25 Phe-tRNA(Phe) + 12 Pro-tRNA(Pro) + 30 Ser-tRNA(Ser) + 29 Thr-tRNA(Thr) + 11 Trp-tRNA(Trp) + 16 Tyr-tRNA(Tyr) + 34 Val-tRNA(Val) -> 1510 H+ + 1510 phosphate + 755 ADP + 755 GDP + 26 tRNA(Ala) + 13 tRNA(Arg) + 14 tRNA(Asn) + 18 tRNA(Asp) + 6 tRNA(Cys) + 8 tRNA(Gln) + 14 tRNA(Glu) + 34 tRNA(Gly) + 7 tRNA(His) + 23 tRNA(Ile) + 37 tRNA(Leu) + 12 tRNA(Lys) + 8 tRNA(Met) + 25 tRNA(Phe) + 12 tRNA(Pro) + 30 tRNA(Ser) + 29 tRNA(Thr) + 11 tRNA(Trp) + 16 tRNA(Tyr) + 34 tRNA(Val) + YGL255W_peptide | cytoplasm | - | - | -
r_YGL256W_peptide_translation | 1534 H2O + 767 ATP + 767 GTP + 49 Ala-tRNA(Ala) + 7 Arg-tRNA(Arg) + 24 Asn-tRNA(Asn) + 18 Asp-tRNA(Asp) + 6 Cys-tRNA(Cys) + 10 Gln-tRNA(Gln) + 26 Glu-tRNA(Glu) + 27 Gly-tRNA(Gly) + 12 His-tRNA(His) + 28 Ile-tRNA(Ile) + 33 Leu-tRNA(Leu) + 28 Lys-tRNA(Lys) + 11 Met-tRNA(Met) + 11 Phe-tRNA(Phe) + 17 Pro-tRNA(Pro) + 16 Ser-tRNA(Ser) + 24 Thr-tRNA(Thr) + 13 Tyr-tRNA(Tyr) + 23 Val-tRNA(Val) -> 1534 H+ + 1534 phosphate + 767 ADP + 767 GDP + 49 tRNA(Ala) + 7 tRNA(Arg) + 24 tRNA(Asn) + 18 tRNA(Asp) + 6 tRNA(Cys) + 10 tRNA(Gln) + 26 tRNA(Glu) + 27 tRNA(Gly) + 12 tRNA(His) + 28 tRNA(Ile) + 33 tRNA(Leu) + 28 tRNA(Lys) + 11 tRNA(Met) + 11 tRNA(Phe) + 17 tRNA(Pro) + 16 tRNA(Ser) + 24 tRNA(Thr) + 13 tRNA(Tyr) + 23 tRNA(Val) + YGL256W_peptide | cytoplasm | - | - | -
r_YGR007W_peptide_translation | 1298 H2O + 649 ATP + 649 GTP + 16 Ala-tRNA(Ala) + 14 Arg-tRNA(Arg) + 11 Asn-tRNA(Asn) + 29 Asp-tRNA(Asp) + 9 Cys-tRNA(Cys) + 11 Gln-tRNA(Gln) + 17 Glu-tRNA(Glu) + 18 Gly-tRNA(Gly) + 13 His-tRNA(His) + 18 Ile-tRNA(Ile) + 19 Leu-tRNA(Leu) + 25 Lys-tRNA(Lys) + 11 Met-tRNA(Met) + 10 Phe-tRNA(Phe) + 9 Pro-tRNA(Pro) + 20 Ser-tRNA(Ser) + 23 Thr-tRNA(Thr) + 3 Trp-tRNA(Trp) + 18 Tyr-tRNA(Tyr) + 30 Val-tRNA(Val) -> 1298 H+ + 1298 phosphate + 649 ADP + 649 GDP + 16 tRNA(Ala) + 14 tRNA(Arg) + 11 tRNA(Asn) + 29 tRNA(Asp) + 9 tRNA(Cys) + 11 tRNA(Gln) + 17 tRNA(Glu) + 18 tRNA(Gly) + 13 tRNA(His) + 18 tRNA(Ile) + 19 tRNA(Leu) + 25 tRNA(Lys) + 11 tRNA(Met) + 10 tRNA(Phe) + 9 tRNA(Pro) + 20 tRNA(Ser) + 23 tRNA(Thr) + 3 tRNA(Trp) + 18 tRNA(Tyr) + 30 tRNA(Val) + YGR007W_peptide | cytoplasm | - | - | -
r_YGR010W_peptide_translation | 1586 H2O + 793 ATP + 793 GTP + 16 Ala-tRNA(Ala) + 22 Arg-tRNA(Arg) + 19 Asn-tRNA(Asn) + 27 Asp-tRNA(Asp) + 4 Cys-tRNA(Cys) + 16 Gln-tRNA(Gln) + 26 Glu-tRNA(Glu) + 20 Gly-tRNA(Gly) + 13 His-tRNA(His) + 30 Ile-tRNA(Ile) + 37 Leu-tRNA(Leu) + 19 Lys-tRNA(Lys) + 14 Met-tRNA(Met) + 11 Phe-tRNA(Phe) + 25 Pro-tRNA(Pro) + 34 Ser-tRNA(Ser) + 19 Thr-tRNA(Thr) + 3 Trp-tRNA(Trp) + 16 Tyr-tRNA(Tyr) + 25 Val-tRNA(Val) -> 1586 H+ + 1586 phosphate + 793 ADP + 793 GDP + 16 tRNA(Ala) + 22 tRNA(Arg) + 19 tRNA(Asn) + 27 tRNA(Asp) + 4 tRNA(Cys) + 16 tRNA(Gln) + 26 tRNA(Glu) + 20 tRNA(Gly) + 13 tRNA(His) + 30 tRNA(Ile) + 37 tRNA(Leu) + 19 tRNA(Lys) + 14 tRNA(Met) + 11 tRNA(Phe) + 25 tRNA(Pro) + 34 tRNA(Ser) + 19 tRNA(Thr) + 3 tRNA(Trp) + 16 tRNA(Tyr) + 25 tRNA(Val) + YGR010W_peptide | cytoplasm | - | - | -
r_YGR012W_peptide_translation | 1578 H2O + 789 ATP + 789 GTP + 37 Ala-tRNA(Ala) + 17 Arg-tRNA(Arg) + 24 Asn-tRNA(Asn) + 16 Asp-tRNA(Asp) + 8 Cys-tRNA(Cys) + 9 Gln-tRNA(Gln) + 26 Glu-tRNA(Glu) + 33 Gly-tRNA(Gly) + 10 His-tRNA(His) + 33 Ile-tRNA(Ile) + 27 Leu-tRNA(Leu) + 29 Lys-tRNA(Lys) + 5 Met-tRNA(Met) + 11 Phe-tRNA(Phe) + 12 Pro-tRNA(Pro) + 27 Ser-tRNA(Ser) + 21 Thr-tRNA(Thr) + 4 Trp-tRNA(Trp) + 13 Tyr-tRNA(Tyr) + 32 Val-tRNA(Val) -> 1578 H+ + 1578 phosphate + 789 ADP + 789 GDP + 37 tRNA(Ala) + 17 tRNA(Arg) + 24 tRNA(Asn) + 16 tRNA(Asp) + 8 tRNA(Cys) + 9 tRNA(Gln) + 26 tRNA(Glu) + 33 tRNA(Gly) + 10 tRNA(His) + 33 tRNA(Ile) + 27 tRNA(Leu) + 29 tRNA(Lys) + 5 tRNA(Met) + 11 tRNA(Phe) + 12 tRNA(Pro) + 27 tRNA(Ser) + 21 tRNA(Thr) + 4 tRNA(Trp) + 13 tRNA(Tyr) + 32 tRNA(Val) + YGR012W_peptide | cytoplasm | - | - | -
r_YGR019W_peptide_translation | 1890 H2O + 945 ATP + 945 GTP + 41 Ala-tRNA(Ala) + 17 Arg-tRNA(Arg) + 19 Asn-tRNA(Asn) + 30 Asp-tRNA(Asp) + 8 Cys-tRNA(Cys) + 19 Gln-tRNA(Gln) + 31 Glu-tRNA(Glu) + 31 Gly-tRNA(Gly) + 12 His-tRNA(His) + 29 Ile-tRNA(Ile) + 44 Leu-tRNA(Leu) + 40 Lys-tRNA(Lys) + 5 Met-tRNA(Met) + 23 Phe-tRNA(Phe) + 29 Pro-tRNA(Pro) + 28 Ser-tRNA(Ser) + 18 Thr-tRNA(Thr) + 6 Trp-tRNA(Trp) + 22 Tyr-tRNA(Tyr) + 20 Val-tRNA(Val) -> 1890 H+ + 1890 phosphate + 945 ADP + 945 GDP + 41 tRNA(Ala) + 17 tRNA(Arg) + 19 tRNA(Asn) + 30 tRNA(Asp) + 8 tRNA(Cys) + 19 tRNA(Gln) + 31 tRNA(Glu) + 31 tRNA(Gly) + 12 tRNA(His) + 29 tRNA(Ile) + 44 tRNA(Leu) + 40 tRNA(Lys) + 5 tRNA(Met) + 23 tRNA(Phe) + 29 tRNA(Pro) + 28 tRNA(Ser) + 18 tRNA(Thr) + 6 tRNA(Trp) + 22 tRNA(Tyr) + 20 tRNA(Val) + YGR019W_peptide | cytoplasm | - | - | -
r_YGR020C_peptide_translation | 478 H2O + 239 ATP + 239 GTP + 9 Ala-tRNA(Ala) + 6 Arg-tRNA(Arg) + 5 Asn-tRNA(Asn) + 9 Asp-tRNA(Asp) + 4 Gln-tRNA(Gln) + 13 Glu-tRNA(Glu) + 5 Gly-tRNA(Gly) + 3 His-tRNA(His) + 12 Ile-tRNA(Ile) + 9 Leu-tRNA(Leu) + 9 Lys-tRNA(Lys) + 2 Met-tRNA(Met) + 7 Phe-tRNA(Phe) + 5 Pro-tRNA(Pro) + 3 Ser-tRNA(Ser) + 11 Thr-tRNA(Thr) + 2 Tyr-tRNA(Tyr) + 5 Val-tRNA(Val) -> 478 H+ + 478 phosphate + 239 ADP + 239 GDP + 9 tRNA(Ala) + 6 tRNA(Arg) + 5 tRNA(Asn) + 9 tRNA(Asp) + 4 tRNA(Gln) + 13 tRNA(Glu) + 5 tRNA(Gly) + 3 tRNA(His) + 12 tRNA(Ile) + 9 tRNA(Leu) + 9 tRNA(Lys) + 2 tRNA(Met) + 7 tRNA(Phe) + 5 tRNA(Pro) + 3 tRNA(Ser) + 11 tRNA(Thr) + 2 tRNA(Tyr) + 5 tRNA(Val) + YGR020C_peptide | cytoplasm | - | - | -
r_YGR032W_peptide_translation | 7586 H2O + 3793 ATP + 3793 GTP + 128 Ala-tRNA(Ala) + 101 Arg-tRNA(Arg) + 80 Asn-tRNA(Asn) + 98 Asp-tRNA(Asp) + 32 Cys-tRNA(Cys) + 81 Gln-tRNA(Gln) + 95 Glu-tRNA(Glu) + 120 Gly-tRNA(Gly) + 43 His-tRNA(His) + 132 Ile-tRNA(Ile) + 174 Leu-tRNA(Leu) + 83 Lys-tRNA(Lys) + 54 Met-tRNA(Met) + 116 Phe-tRNA(Phe) + 94 Pro-tRNA(Pro) + 122 Ser-tRNA(Ser) + 103 Thr-tRNA(Thr) + 37 Trp-tRNA(Trp) + 102 Tyr-tRNA(Tyr) + 101 Val-tRNA(Val) -> 7586 H+ + 7586 phosphate + 3793 ADP + 3793 GDP + 128 tRNA(Ala) + 101 tRNA(Arg) + 80 tRNA(Asn) + 98 tRNA(Asp) + 32 tRNA(Cys) + 81 tRNA(Gln) + 95 tRNA(Glu) + 120 tRNA(Gly) + 43 tRNA(His) + 132 tRNA(Ile) + 174 tRNA(Leu) + 83 tRNA(Lys) + 54 tRNA(Met) + 116 tRNA(Phe) + 94 tRNA(Pro) + 122 tRNA(Ser) + 103 tRNA(Thr) + 37 tRNA(Trp) + 102 tRNA(Tyr) + 101 tRNA(Val) + YGR032W_peptide | cytoplasm | - | - | -
r_YGR036C_peptide_translation | 962 H2O + 481 ATP + 481 GTP + 14 Ala-tRNA(Ala) + 10 Arg-tRNA(Arg) + 18 Asn-tRNA(Asn) + 9 Asp-tRNA(Asp) + 5 Cys-tRNA(Cys) + 6 Gln-tRNA(Gln) + 7 Glu-tRNA(Glu) + 11 Gly-tRNA(Gly) + 4 His-tRNA(His) + 21 Ile-tRNA(Ile) + 27 Leu-tRNA(Leu) + 10 Lys-tRNA(Lys) + 7 Met-tRNA(Met) + 23 Phe-tRNA(Phe) + 8 Pro-tRNA(Pro) + 21 Ser-tRNA(Ser) + 9 Thr-tRNA(Thr) + 4 Trp-tRNA(Trp) + 14 Tyr-tRNA(Tyr) + 12 Val-tRNA(Val) -> 962 H+ + 962 phosphate + 481 ADP + 481 GDP + 14 tRNA(Ala) + 10 tRNA(Arg) + 18 tRNA(Asn) + 9 tRNA(Asp) + 5 tRNA(Cys) + 6 tRNA(Gln) + 7 tRNA(Glu) + 11 tRNA(Gly) + 4 tRNA(His) + 21 tRNA(Ile) + 27 tRNA(Leu) + 10 tRNA(Lys) + 7 tRNA(Met) + 23 tRNA(Phe) + 8 tRNA(Pro) + 21 tRNA(Ser) + 9 tRNA(Thr) + 4 tRNA(Trp) + 14 tRNA(Tyr) + 12 tRNA(Val) + YGR036C_peptide | cytoplasm | - | - | -
r_YGR043C_peptide_translation | 1338 H2O + 669 ATP + 669 GTP + 32 Ala-tRNA(Ala) + 11 Arg-tRNA(Arg) + 11 Asn-tRNA(Asn) + 19 Asp-tRNA(Asp) + 2 Cys-tRNA(Cys) + 8 Gln-tRNA(Gln) + 32 Glu-tRNA(Glu) + 16 Gly-tRNA(Gly) + 8 His-tRNA(His) + 20 Ile-tRNA(Ile) + 30 Leu-tRNA(Leu) + 35 Lys-tRNA(Lys) + 9 Met-tRNA(Met) + 12 Phe-tRNA(Phe) + 10 Pro-tRNA(Pro) + 24 Ser-tRNA(Ser) + 18 Thr-tRNA(Thr) + Trp-tRNA(Trp) + 13 Tyr-tRNA(Tyr) + 23 Val-tRNA(Val) -> 1338 H+ + 1338 phosphate + 669 ADP + 669 GDP + 32 tRNA(Ala) + 11 tRNA(Arg) + 11 tRNA(Asn) + 19 tRNA(Asp) + 2 tRNA(Cys) + 8 tRNA(Gln) + 32 tRNA(Glu) + 16 tRNA(Gly) + 8 tRNA(His) + 20 tRNA(Ile) + 30 tRNA(Leu) + 35 tRNA(Lys) + 9 tRNA(Met) + 12 tRNA(Phe) + 10 tRNA(Pro) + 24 tRNA(Ser) + 18 tRNA(Thr) + tRNA(Trp) + 13 tRNA(Tyr) + 23 tRNA(Val) + YGR043C_peptide | cytoplasm | - | - | -
r_YGR046W_peptide_translation | 1546 H2O + 773 ATP + 773 GTP + 17 Ala-tRNA(Ala) + 17 Arg-tRNA(Arg) + 27 Asn-tRNA(Asn) + 16 Asp-tRNA(Asp) + 2 Cys-tRNA(Cys) + 16 Gln-tRNA(Gln) + 18 Glu-tRNA(Glu) + 26 Gly-tRNA(Gly) + 9 His-tRNA(His) + 26 Ile-tRNA(Ile) + 35 Leu-tRNA(Leu) + 37 Lys-tRNA(Lys) + 9 Met-tRNA(Met) + 23 Phe-tRNA(Phe) + 13 Pro-tRNA(Pro) + 31 Ser-tRNA(Ser) + 21 Thr-tRNA(Thr) + 3 Trp-tRNA(Trp) + 22 Tyr-tRNA(Tyr) + 18 Val-tRNA(Val) -> 1546 H+ + 1546 phosphate + 773 ADP + 773 GDP + 17 tRNA(Ala) + 17 tRNA(Arg) + 27 tRNA(Asn) + 16 tRNA(Asp) + 2 tRNA(Cys) + 16 tRNA(Gln) + 18 tRNA(Glu) + 26 tRNA(Gly) + 9 tRNA(His) + 26 tRNA(Ile) + 35 tRNA(Leu) + 37 tRNA(Lys) + 9 tRNA(Met) + 23 tRNA(Phe) + 13 tRNA(Pro) + 31 tRNA(Ser) + 21 tRNA(Thr) + 3 tRNA(Trp) + 22 tRNA(Tyr) + 18 tRNA(Val) + YGR046W_peptide | cytoplasm | - | - | -
r_YGR055W_peptide_translation | 2302 H2O + 1151 ATP + 1151 GTP + 48 Ala-tRNA(Ala) + 13 Arg-tRNA(Arg) + 31 Asn-tRNA(Asn) + 17 Asp-tRNA(Asp) + 6 Cys-tRNA(Cys) + 20 Gln-tRNA(Gln) + 22 Glu-tRNA(Glu) + 54 Gly-tRNA(Gly) + 5 His-tRNA(His) + 55 Ile-tRNA(Ile) + 50 Leu-tRNA(Leu) + 27 Lys-tRNA(Lys) + 11 Met-tRNA(Met) + 42 Phe-tRNA(Phe) + 19 Pro-tRNA(Pro) + 40 Ser-tRNA(Ser) + 27 Thr-tRNA(Thr) + 13 Trp-tRNA(Trp) + 27 Tyr-tRNA(Tyr) + 48 Val-tRNA(Val) -> 2302 H+ + 2302 phosphate + 1151 ADP + 1151 GDP + 48 tRNA(Ala) + 13 tRNA(Arg) + 31 tRNA(Asn) + 17 tRNA(Asp) + 6 tRNA(Cys) + 20 tRNA(Gln) + 22 tRNA(Glu) + 54 tRNA(Gly) + 5 tRNA(His) + 55 tRNA(Ile) + 50 tRNA(Leu) + 27 tRNA(Lys) + 11 tRNA(Met) + 42 tRNA(Phe) + 19 tRNA(Pro) + 40 tRNA(Ser) + 27 tRNA(Thr) + 13 tRNA(Trp) + 27 tRNA(Tyr) + 48 tRNA(Val) + YGR055W_peptide | cytoplasm | - | - | -
r_YGR060W_peptide_translation | 1242 H2O + 621 ATP + 621 GTP + 24 Ala-tRNA(Ala) + 10 Arg-tRNA(Arg) + 11 Asn-tRNA(Asn) + 8 Asp-tRNA(Asp) + 5 Cys-tRNA(Cys) + 11 Gln-tRNA(Gln) + 16 Glu-tRNA(Glu) + 14 Gly-tRNA(Gly) + 18 His-tRNA(His) + 13 Ile-tRNA(Ile) + 33 Leu-tRNA(Leu) + 16 Lys-tRNA(Lys) + 12 Met-tRNA(Met) + 24 Phe-tRNA(Phe) + 15 Pro-tRNA(Pro) + 18 Ser-tRNA(Ser) + 16 Thr-tRNA(Thr) + 12 Trp-tRNA(Trp) + 20 Tyr-tRNA(Tyr) + 14 Val-tRNA(Val) -> 1242 H+ + 1242 phosphate + 621 ADP + 621 GDP + 24 tRNA(Ala) + 10 tRNA(Arg) + 11 tRNA(Asn) + 8 tRNA(Asp) + 5 tRNA(Cys) + 11 tRNA(Gln) + 16 tRNA(Glu) + 14 tRNA(Gly) + 18 tRNA(His) + 13 tRNA(Ile) + 33 tRNA(Leu) + 16 tRNA(Lys) + 12 tRNA(Met) + 24 tRNA(Phe) + 15 tRNA(Pro) + 18 tRNA(Ser) + 16 tRNA(Thr) + 12 tRNA(Trp) + 20 tRNA(Tyr) + 14 tRNA(Val) + YGR060W_peptide | cytoplasm | - | - | -
r_YGR061C_peptide_translation | 5438 H2O + 2719 ATP + 2719 GTP + 103 Ala-tRNA(Ala) + 52 Arg-tRNA(Arg) + 77 Asn-tRNA(Asn) + 71 Asp-tRNA(Asp) + 22 Cys-tRNA(Cys) + 55 Gln-tRNA(Gln) + 94 Glu-tRNA(Glu) + 105 Gly-tRNA(Gly) + 24 His-tRNA(His) + 85 Ile-tRNA(Ile) + 134 Leu-tRNA(Leu) + 71 Lys-tRNA(Lys) + 32 Met-tRNA(Met) + 55 Phe-tRNA(Phe) + 71 Pro-tRNA(Pro) + 110 Ser-tRNA(Ser) + 71 Thr-tRNA(Thr) + 17 Trp-tRNA(Trp) + 31 Tyr-tRNA(Tyr) + 79 Val-tRNA(Val) -> 5438 H+ + 5438 phosphate + 2719 ADP + 2719 GDP + 103 tRNA(Ala) + 52 tRNA(Arg) + 77 tRNA(Asn) + 71 tRNA(Asp) + 22 tRNA(Cys) + 55 tRNA(Gln) + 94 tRNA(Glu) + 105 tRNA(Gly) + 24 tRNA(His) + 85 tRNA(Ile) + 134 tRNA(Leu) + 71 tRNA(Lys) + 32 tRNA(Met) + 55 tRNA(Phe) + 71 tRNA(Pro) + 110 tRNA(Ser) + 71 tRNA(Thr) + 17 tRNA(Trp) + 31 tRNA(Tyr) + 79 tRNA(Val) + YGR061C_peptide | cytoplasm | - | - | -
r_YGR062C_peptide_translation | 1270 H2O + 635 ATP + 635 GTP + 18 Ala-tRNA(Ala) + 21 Arg-tRNA(Arg) + 15 Asn-tRNA(Asn) + 2 Asp-tRNA(Asp) + 2 Cys-tRNA(Cys) + 18 Gln-tRNA(Gln) + 8 Glu-tRNA(Glu) + 11 Gly-tRNA(Gly) + 2 His-tRNA(His) + 20 Ile-tRNA(Ile) + 47 Leu-tRNA(Leu) + 15 Lys-tRNA(Lys) + 11 Met-tRNA(Met) + 15 Phe-tRNA(Phe) + 17 Pro-tRNA(Pro) + 37 Ser-tRNA(Ser) + 22 Thr-tRNA(Thr) + 7 Trp-tRNA(Trp) + 6 Tyr-tRNA(Tyr) + 23 Val-tRNA(Val) -> 1270 H+ + 1270 phosphate + 635 ADP + 635 GDP + 18 tRNA(Ala) + 21 tRNA(Arg) + 15 tRNA(Asn) + 2 tRNA(Asp) + 2 tRNA(Cys) + 18 tRNA(Gln) + 8 tRNA(Glu) + 11 tRNA(Gly) + 2 tRNA(His) + 20 tRNA(Ile) + 47 tRNA(Leu) + 15 tRNA(Lys) + 11 tRNA(Met) + 15 tRNA(Phe) + 17 tRNA(Pro) + 37 tRNA(Ser) + 22 tRNA(Thr) + 7 tRNA(Trp) + 6 tRNA(Tyr) + 23 tRNA(Val) + YGR062C_peptide | cytoplasm | - | - | -
r_YGR065C_peptide_translation | 2378 H2O + 1189 ATP + 1189 GTP + 44 Ala-tRNA(Ala) + 27 Arg-tRNA(Arg) + 28 Asn-tRNA(Asn) + 26 Asp-tRNA(Asp) + 13 Cys-tRNA(Cys) + 11 Gln-tRNA(Gln) + 25 Glu-tRNA(Glu) + 25 Gly-tRNA(Gly) + 10 His-tRNA(His) + 39 Ile-tRNA(Ile) + 54 Leu-tRNA(Leu) + 39 Lys-tRNA(Lys) + 12 Met-tRNA(Met) + 42 Phe-tRNA(Phe) + 25 Pro-tRNA(Pro) + 47 Ser-tRNA(Ser) + 32 Thr-tRNA(Thr) + 23 Trp-tRNA(Trp) + 38 Tyr-tRNA(Tyr) + 34 Val-tRNA(Val) -> 2378 H+ + 2378 phosphate + 1189 ADP + 1189 GDP + 44 tRNA(Ala) + 27 tRNA(Arg) + 28 tRNA(Asn) + 26 tRNA(Asp) + 13 tRNA(Cys) + 11 tRNA(Gln) + 25 tRNA(Glu) + 25 tRNA(Gly) + 10 tRNA(His) + 39 tRNA(Ile) + 54 tRNA(Leu) + 39 tRNA(Lys) + 12 tRNA(Met) + 42 tRNA(Phe) + 25 tRNA(Pro) + 47 tRNA(Ser) + 32 tRNA(Thr) + 23 tRNA(Trp) + 38 tRNA(Tyr) + 34 tRNA(Val) + YGR065C_peptide | cytoplasm | - | - | -
r_YGR087C_peptide_translation | 2258 H2O + 1129 ATP + 1129 GTP + 45 Ala-tRNA(Ala) + 12 Arg-tRNA(Arg) + 28 Asn-tRNA(Asn) + 28 Asp-tRNA(Asp) + Cys-tRNA(Cys) + 23 Gln-tRNA(Gln) + 32 Glu-tRNA(Glu) + 42 Gly-tRNA(Gly) + 12 His-tRNA(His) + 38 Ile-tRNA(Ile) + 64 Leu-tRNA(Leu) + 39 Lys-tRNA(Lys) + 6 Met-tRNA(Met) + 24 Phe-tRNA(Phe) + 26 Pro-tRNA(Pro) + 38 Ser-tRNA(Ser) + 40 Thr-tRNA(Thr) + 7 Trp-tRNA(Trp) + 17 Tyr-tRNA(Tyr) + 42 Val-tRNA(Val) -> 2258 H+ + 2258 phosphate + 1129 ADP + 1129 GDP + 45 tRNA(Ala) + 12 tRNA(Arg) + 28 tRNA(Asn) + 28 tRNA(Asp) + tRNA(Cys) + 23 tRNA(Gln) + 32 tRNA(Glu) + 42 tRNA(Gly) + 12 tRNA(His) + 38 tRNA(Ile) + 64 tRNA(Leu) + 39 tRNA(Lys) + 6 tRNA(Met) + 24 tRNA(Phe) + 26 tRNA(Pro) + 38 tRNA(Ser) + 40 tRNA(Thr) + 7 tRNA(Trp) + 17 tRNA(Tyr) + 42 tRNA(Val) + YGR087C_peptide | cytoplasm | - | - | -
r_YGR088W_peptide_translation | 2254 H2O + 1127 ATP + 1127 GTP + 26 Ala-tRNA(Ala) + 23 Arg-tRNA(Arg) + 34 Asn-tRNA(Asn) + 34 Asp-tRNA(Asp) + 9 Cys-tRNA(Cys) + 33 Gln-tRNA(Gln) + 35 Glu-tRNA(Glu) + 34 Gly-tRNA(Gly) + 16 His-tRNA(His) + 23 Ile-tRNA(Ile) + 37 Leu-tRNA(Leu) + 38 Lys-tRNA(Lys) + 7 Met-tRNA(Met) + 34 Phe-tRNA(Phe) + 36 Pro-tRNA(Pro) + 35 Ser-tRNA(Ser) + 32 Thr-tRNA(Thr) + 7 Trp-tRNA(Trp) + 32 Tyr-tRNA(Tyr) + 38 Val-tRNA(Val) -> 2254 H+ + 2254 phosphate + 1127 ADP + 1127 GDP + 26 tRNA(Ala) + 23 tRNA(Arg) + 34 tRNA(Asn) + 34 tRNA(Asp) + 9 tRNA(Cys) + 33 tRNA(Gln) + 35 tRNA(Glu) + 34 tRNA(Gly) + 16 tRNA(His) + 23 tRNA(Ile) + 37 tRNA(Leu) + 38 tRNA(Lys) + 7 tRNA(Met) + 34 tRNA(Phe) + 36 tRNA(Pro) + 35 tRNA(Ser) + 32 tRNA(Thr) + 7 tRNA(Trp) + 32 tRNA(Tyr) + 38 tRNA(Val) + YGR088W_peptide | cytoplasm | - | - | -
r_YGR094W_peptide_translation | 4422 H2O + 2211 ATP + 2211 GTP + 71 Ala-tRNA(Ala) + 42 Arg-tRNA(Arg) + 49 Asn-tRNA(Asn) + 69 Asp-tRNA(Asp) + 13 Cys-tRNA(Cys) + 33 Gln-tRNA(Gln) + 92 Glu-tRNA(Glu) + 59 Gly-tRNA(Gly) + 24 His-tRNA(His) + 74 Ile-tRNA(Ile) + 96 Leu-tRNA(Leu) + 113 Lys-tRNA(Lys) + 17 Met-tRNA(Met) + 43 Phe-tRNA(Phe) + 52 Pro-tRNA(Pro) + 67 Ser-tRNA(Ser) + 62 Thr-tRNA(Thr) + 25 Trp-tRNA(Trp) + 35 Tyr-tRNA(Tyr) + 69 Val-tRNA(Val) -> 4422 H+ + 4422 phosphate + 2211 ADP + 2211 GDP + 71 tRNA(Ala) + 42 tRNA(Arg) + 49 tRNA(Asn) + 69 tRNA(Asp) + 13 tRNA(Cys) + 33 tRNA(Gln) + 92 tRNA(Glu) + 59 tRNA(Gly) + 24 tRNA(His) + 74 tRNA(Ile) + 96 tRNA(Leu) + 113 tRNA(Lys) + 17 tRNA(Met) + 43 tRNA(Phe) + 52 tRNA(Pro) + 67 tRNA(Ser) + 62 tRNA(Thr) + 25 tRNA(Trp) + 35 tRNA(Tyr) + 69 tRNA(Val) + YGR094W_peptide | cytoplasm | - | - | -
r_YGR096W_peptide_translation | 1262 H2O + 631 ATP + 631 GTP + 23 Ala-tRNA(Ala) + 19 Arg-tRNA(Arg) + 10 Asn-tRNA(Asn) + 5 Asp-tRNA(Asp) + Cys-tRNA(Cys) + 8 Gln-tRNA(Gln) + 15 Glu-tRNA(Glu) + 26 Gly-tRNA(Gly) + 7 His-tRNA(His) + 25 Ile-tRNA(Ile) + 30 Leu-tRNA(Leu) + 18 Lys-tRNA(Lys) + 12 Met-tRNA(Met) + 17 Phe-tRNA(Phe) + 9 Pro-tRNA(Pro) + 30 Ser-tRNA(Ser) + 25 Thr-tRNA(Thr) + 5 Trp-tRNA(Trp) + 14 Tyr-tRNA(Tyr) + 16 Val-tRNA(Val) -> 1262 H+ + 1262 phosphate + 631 ADP + 631 GDP + 23 tRNA(Ala) + 19 tRNA(Arg) + 10 tRNA(Asn) + 5 tRNA(Asp) + tRNA(Cys) + 8 tRNA(Gln) + 15 tRNA(Glu) + 26 tRNA(Gly) + 7 tRNA(His) + 25 tRNA(Ile) + 30 tRNA(Leu) + 18 tRNA(Lys) + 12 tRNA(Met) + 17 tRNA(Phe) + 9 tRNA(Pro) + 30 tRNA(Ser) + 25 tRNA(Thr) + 5 tRNA(Trp) + 14 tRNA(Tyr) + 16 tRNA(Val) + YGR096W_peptide | cytoplasm | - | - | -
r_YGR110W_peptide_translation | 1786 H2O + 893 ATP + 893 GTP + 18 Ala-tRNA(Ala) + 32 Arg-tRNA(Arg) + 24 Asn-tRNA(Asn) + 25 Asp-tRNA(Asp) + 5 Cys-tRNA(Cys) + 12 Gln-tRNA(Gln) + 24 Glu-tRNA(Glu) + 23 Gly-tRNA(Gly) + 12 His-tRNA(His) + 28 Ile-tRNA(Ile) + 46 Leu-tRNA(Leu) + 35 Lys-tRNA(Lys) + 6 Met-tRNA(Met) + 29 Phe-tRNA(Phe) + 29 Pro-tRNA(Pro) + 36 Ser-tRNA(Ser) + 16 Thr-tRNA(Thr) + 11 Trp-tRNA(Trp) + 18 Tyr-tRNA(Tyr) + 17 Val-tRNA(Val) -> 1786 H+ + 1786 phosphate + 893 ADP + 893 GDP + 18 tRNA(Ala) + 32 tRNA(Arg) + 24 tRNA(Asn) + 25 tRNA(Asp) + 5 tRNA(Cys) + 12 tRNA(Gln) + 24 tRNA(Glu) + 23 tRNA(Gly) + 12 tRNA(His) + 28 tRNA(Ile) + 46 tRNA(Leu) + 35 tRNA(Lys) + 6 tRNA(Met) + 29 tRNA(Phe) + 29 tRNA(Pro) + 36 tRNA(Ser) + 16 tRNA(Thr) + 11 tRNA(Trp) + 18 tRNA(Tyr) + 17 tRNA(Val) + YGR110W_peptide | cytoplasm | - | - | -
r_YGR121C_peptide_translation | 1974 H2O + 987 ATP + 987 GTP + 45 Ala-tRNA(Ala) + 18 Arg-tRNA(Arg) + 21 Asn-tRNA(Asn) + 20 Asp-tRNA(Asp) + 8 Cys-tRNA(Cys) + 10 Gln-tRNA(Gln) + 23 Glu-tRNA(Glu) + 50 Gly-tRNA(Gly) + 8 His-tRNA(His) + 34 Ile-tRNA(Ile) + 47 Leu-tRNA(Leu) + 15 Lys-tRNA(Lys) + 16 Met-tRNA(Met) + 25 Phe-tRNA(Phe) + 14 Pro-tRNA(Pro) + 39 Ser-tRNA(Ser) + 26 Thr-tRNA(Thr) + 16 Trp-tRNA(Trp) + 25 Tyr-tRNA(Tyr) + 33 Val-tRNA(Val) -> 1974 H+ + 1974 phosphate + 987 ADP + 987 GDP + 45 tRNA(Ala) + 18 tRNA(Arg) + 21 tRNA(Asn) + 20 tRNA(Asp) + 8 tRNA(Cys) + 10 tRNA(Gln) + 23 tRNA(Glu) + 50 tRNA(Gly) + 8 tRNA(His) + 34 tRNA(Ile) + 47 tRNA(Leu) + 15 tRNA(Lys) + 16 tRNA(Met) + 25 tRNA(Phe) + 14 tRNA(Pro) + 39 tRNA(Ser) + 26 tRNA(Thr) + 16 tRNA(Trp) + 25 tRNA(Tyr) + 33 tRNA(Val) + YGR121C_peptide | cytoplasm | - | - | -
r_YGR124W_peptide_translation | 2294 H2O + 1147 ATP + 1147 GTP + 53 Ala-tRNA(Ala) + 28 Arg-tRNA(Arg) + 15 Asn-tRNA(Asn) + 49 Asp-tRNA(Asp) + 9 Cys-tRNA(Cys) + 16 Gln-tRNA(Gln) + 36 Glu-tRNA(Glu) + 34 Gly-tRNA(Gly) + 20 His-tRNA(His) + 38 Ile-tRNA(Ile) + 45 Leu-tRNA(Leu) + 38 Lys-tRNA(Lys) + 15 Met-tRNA(Met) + 25 Phe-tRNA(Phe) + 29 Pro-tRNA(Pro) + 36 Ser-tRNA(Ser) + 27 Thr-tRNA(Thr) + 11 Trp-tRNA(Trp) + 22 Tyr-tRNA(Tyr) + 27 Val-tRNA(Val) -> 2294 H+ + 2294 phosphate + 1147 ADP + 1147 GDP + 53 tRNA(Ala) + 28 tRNA(Arg) + 15 tRNA(Asn) + 49 tRNA(Asp) + 9 tRNA(Cys) + 16 tRNA(Gln) + 36 tRNA(Glu) + 34 tRNA(Gly) + 20 tRNA(His) + 38 tRNA(Ile) + 45 tRNA(Leu) + 38 tRNA(Lys) + 15 tRNA(Met) + 25 tRNA(Phe) + 29 tRNA(Pro) + 36 tRNA(Ser) + 27 tRNA(Thr) + 11 tRNA(Trp) + 22 tRNA(Tyr) + 27 tRNA(Val) + YGR124W_peptide | cytoplasm | - | - | -
r_YGR138C_peptide_translation | 2462 H2O + 1231 ATP + 1231 GTP + 57 Ala-tRNA(Ala) + 21 Arg-tRNA(Arg) + 22 Asn-tRNA(Asn) + 15 Asp-tRNA(Asp) + 13 Cys-tRNA(Cys) + 18 Gln-tRNA(Gln) + 33 Glu-tRNA(Glu) + 45 Gly-tRNA(Gly) + 6 His-tRNA(His) + 38 Ile-tRNA(Ile) + 60 Leu-tRNA(Leu) + 26 Lys-tRNA(Lys) + 22 Met-tRNA(Met) + 33 Phe-tRNA(Phe) + 33 Pro-tRNA(Pro) + 51 Ser-tRNA(Ser) + 35 Thr-tRNA(Thr) + 13 Trp-tRNA(Trp) + 27 Tyr-tRNA(Tyr) + 47 Val-tRNA(Val) -> 2462 H+ + 2462 phosphate + 1231 ADP + 1231 GDP + 57 tRNA(Ala) + 21 tRNA(Arg) + 22 tRNA(Asn) + 15 tRNA(Asp) + 13 tRNA(Cys) + 18 tRNA(Gln) + 33 tRNA(Glu) + 45 tRNA(Gly) + 6 tRNA(His) + 38 tRNA(Ile) + 60 tRNA(Leu) + 26 tRNA(Lys) + 22 tRNA(Met) + 33 tRNA(Phe) + 33 tRNA(Pro) + 51 tRNA(Ser) + 35 tRNA(Thr) + 13 tRNA(Trp) + 27 tRNA(Tyr) + 47 tRNA(Val) + YGR138C_peptide | cytoplasm | - | - | -
r_YGR143W_peptide_translation | 3090 H2O + 1545 ATP + 1545 GTP + 46 Ala-tRNA(Ala) + 30 Arg-tRNA(Arg) + 67 Asn-tRNA(Asn) + 54 Asp-tRNA(Asp) + 6 Cys-tRNA(Cys) + 27 Gln-tRNA(Gln) + 39 Glu-tRNA(Glu) + 52 Gly-tRNA(Gly) + 17 His-tRNA(His) + 35 Ile-tRNA(Ile) + 53 Leu-tRNA(Leu) + 22 Lys-tRNA(Lys) + 16 Met-tRNA(Met) + 36 Phe-tRNA(Phe) + 43 Pro-tRNA(Pro) + 93 Ser-tRNA(Ser) + 48 Thr-tRNA(Thr) + 14 Trp-tRNA(Trp) + 45 Tyr-tRNA(Tyr) + 29 Val-tRNA(Val) -> 3090 H+ + 3090 phosphate + 1545 ADP + 1545 GDP + 46 tRNA(Ala) + 30 tRNA(Arg) + 67 tRNA(Asn) + 54 tRNA(Asp) + 6 tRNA(Cys) + 27 tRNA(Gln) + 39 tRNA(Glu) + 52 tRNA(Gly) + 17 tRNA(His) + 35 tRNA(Ile) + 53 tRNA(Leu) + 22 tRNA(Lys) + 16 tRNA(Met) + 36 tRNA(Phe) + 43 tRNA(Pro) + 93 tRNA(Ser) + 48 tRNA(Thr) + 14 tRNA(Trp) + 45 tRNA(Tyr) + 29 tRNA(Val) + YGR143W_peptide | cytoplasm | - | - | -
r_YGR144W_peptide_translation | 1310 H2O + 655 ATP + 655 GTP + 32 Ala-tRNA(Ala) + 9 Arg-tRNA(Arg) + 11 Asn-tRNA(Asn) + 20 Asp-tRNA(Asp) + 6 Cys-tRNA(Cys) + 10 Gln-tRNA(Gln) + 15 Glu-tRNA(Glu) + 28 Gly-tRNA(Gly) + 12 His-tRNA(His) + 15 Ile-tRNA(Ile) + 27 Leu-tRNA(Leu) + 18 Lys-tRNA(Lys) + 12 Met-tRNA(Met) + 13 Phe-tRNA(Phe) + 12 Pro-tRNA(Pro) + 25 Ser-tRNA(Ser) + 21 Thr-tRNA(Thr) + 3 Trp-tRNA(Trp) + 7 Tyr-tRNA(Tyr) + 31 Val-tRNA(Val) -> 1310 H+ + 1310 phosphate + 655 ADP + 655 GDP + 32 tRNA(Ala) + 9 tRNA(Arg) + 11 tRNA(Asn) + 20 tRNA(Asp) + 6 tRNA(Cys) + 10 tRNA(Gln) + 15 tRNA(Glu) + 28 tRNA(Gly) + 12 tRNA(His) + 15 tRNA(Ile) + 27 tRNA(Leu) + 18 tRNA(Lys) + 12 tRNA(Met) + 13 tRNA(Phe) + 12 tRNA(Pro) + 25 tRNA(Ser) + 21 tRNA(Thr) + 3 tRNA(Trp) + 7 tRNA(Tyr) + 31 tRNA(Val) + YGR144W_peptide | cytoplasm | - | - | -
r_YGR147C_peptide_translation | 1158 H2O + 579 ATP + 579 GTP + 16 Ala-tRNA(Ala) + 19 Arg-tRNA(Arg) + 10 Asn-tRNA(Asn) + 13 Asp-tRNA(Asp) + 4 Cys-tRNA(Cys) + 12 Gln-tRNA(Gln) + 15 Glu-tRNA(Glu) + 18 Gly-tRNA(Gly) + 6 His-tRNA(His) + 19 Ile-tRNA(Ile) + 28 Leu-tRNA(Leu) + 32 Lys-tRNA(Lys) + 10 Met-tRNA(Met) + 13 Phe-tRNA(Phe) + 12 Pro-tRNA(Pro) + 21 Ser-tRNA(Ser) + 13 Thr-tRNA(Thr) + 3 Trp-tRNA(Trp) + 7 Tyr-tRNA(Tyr) + 18 Val-tRNA(Val) -> 1158 H+ + 1158 phosphate + 579 ADP + 579 GDP + 16 tRNA(Ala) + 19 tRNA(Arg) + 10 tRNA(Asn) + 13 tRNA(Asp) + 4 tRNA(Cys) + 12 tRNA(Gln) + 15 tRNA(Glu) + 18 tRNA(Gly) + 6 tRNA(His) + 19 tRNA(Ile) + 28 tRNA(Leu) + 32 tRNA(Lys) + 10 tRNA(Met) + 13 tRNA(Phe) + 12 tRNA(Pro) + 21 tRNA(Ser) + 13 tRNA(Thr) + 3 tRNA(Trp) + 7 tRNA(Tyr) + 18 tRNA(Val) + YGR147C_peptide | cytoplasm | - | - | -
r_YGR154C_peptide_translation | 1430 H2O + 715 ATP + 715 GTP + 14 Ala-tRNA(Ala) + 19 Arg-tRNA(Arg) + 20 Asn-tRNA(Asn) + 19 Asp-tRNA(Asp) + 3 Cys-tRNA(Cys) + 8 Gln-tRNA(Gln) + 25 Glu-tRNA(Glu) + 21 Gly-tRNA(Gly) + 9 His-tRNA(His) + 27 Ile-tRNA(Ile) + 37 Leu-tRNA(Leu) + 31 Lys-tRNA(Lys) + 4 Met-tRNA(Met) + 21 Phe-tRNA(Phe) + 17 Pro-tRNA(Pro) + 20 Ser-tRNA(Ser) + 15 Thr-tRNA(Thr) + 5 Trp-tRNA(Trp) + 18 Tyr-tRNA(Tyr) + 24 Val-tRNA(Val) -> 1430 H+ + 1430 phosphate + 715 ADP + 715 GDP + 14 tRNA(Ala) + 19 tRNA(Arg) + 20 tRNA(Asn) + 19 tRNA(Asp) + 3 tRNA(Cys) + 8 tRNA(Gln) + 25 tRNA(Glu) + 21 tRNA(Gly) + 9 tRNA(His) + 27 tRNA(Ile) + 37 tRNA(Leu) + 31 tRNA(Lys) + 4 tRNA(Met) + 21 tRNA(Phe) + 17 tRNA(Pro) + 20 tRNA(Ser) + 15 tRNA(Thr) + 5 tRNA(Trp) + 18 tRNA(Tyr) + 24 tRNA(Val) + YGR154C_peptide | cytoplasm | - | - | -
r_YGR155W_peptide_translation | 2034 H2O + 1017 ATP + 1017 GTP + 33 Ala-tRNA(Ala) + 15 Arg-tRNA(Arg) + 31 Asn-tRNA(Asn) + 39 Asp-tRNA(Asp) + Cys-tRNA(Cys) + 12 Gln-tRNA(Gln) + 30 Glu-tRNA(Glu) + 35 Gly-tRNA(Gly) + 7 His-tRNA(His) + 39 Ile-tRNA(Ile) + 51 Leu-tRNA(Leu) + 51 Lys-tRNA(Lys) + 7 Met-tRNA(Met) + 17 Phe-tRNA(Phe) + 20 Pro-tRNA(Pro) + 38 Ser-tRNA(Ser) + 28 Thr-tRNA(Thr) + 4 Trp-tRNA(Trp) + 16 Tyr-tRNA(Tyr) + 34 Val-tRNA(Val) -> 2034 H+ + 2034 phosphate + 1017 ADP + 1017 GDP + 33 tRNA(Ala) + 15 tRNA(Arg) + 31 tRNA(Asn) + 39 tRNA(Asp) + tRNA(Cys) + 12 tRNA(Gln) + 30 tRNA(Glu) + 35 tRNA(Gly) + 7 tRNA(His) + 39 tRNA(Ile) + 51 tRNA(Leu) + 51 tRNA(Lys) + 7 tRNA(Met) + 17 tRNA(Phe) + 20 tRNA(Pro) + 38 tRNA(Ser) + 28 tRNA(Thr) + 4 tRNA(Trp) + 16 tRNA(Tyr) + 34 tRNA(Val) + YGR155W_peptide | cytoplasm | - | - | -
r_YGR157W_peptide_translation | 3482 H2O + 1741 ATP + 1741 GTP + 27 Ala-tRNA(Ala) + 33 Arg-tRNA(Arg) + 57 Asn-tRNA(Asn) + 38 Asp-tRNA(Asp) + 8 Cys-tRNA(Cys) + 27 Gln-tRNA(Gln) + 42 Glu-tRNA(Glu) + 46 Gly-tRNA(Gly) + 18 His-tRNA(His) + 69 Ile-tRNA(Ile) + 94 Leu-tRNA(Leu) + 53 Lys-tRNA(Lys) + 18 Met-tRNA(Met) + 60 Phe-tRNA(Phe) + 23 Pro-tRNA(Pro) + 67 Ser-tRNA(Ser) + 58 Thr-tRNA(Thr) + 22 Trp-tRNA(Trp) + 50 Tyr-tRNA(Tyr) + 60 Val-tRNA(Val) -> 3482 H+ + 3482 phosphate + 1741 ADP + 1741 GDP + 27 tRNA(Ala) + 33 tRNA(Arg) + 57 tRNA(Asn) + 38 tRNA(Asp) + 8 tRNA(Cys) + 27 tRNA(Gln) + 42 tRNA(Glu) + 46 tRNA(Gly) + 18 tRNA(His) + 69 tRNA(Ile) + 94 tRNA(Leu) + 53 tRNA(Lys) + 18 tRNA(Met) + 60 tRNA(Phe) + 23 tRNA(Pro) + 67 tRNA(Ser) + 58 tRNA(Thr) + 22 tRNA(Trp) + 50 tRNA(Tyr) + 60 tRNA(Val) + YGR157W_peptide | cytoplasm | - | - | -
r_YGR170W_peptide_translation | 4558 H2O + 2279 ATP + 2279 GTP + 52 Ala-tRNA(Ala) + 63 Arg-tRNA(Arg) + 78 Asn-tRNA(Asn) + 68 Asp-tRNA(Asp) + 15 Cys-tRNA(Cys) + 29 Gln-tRNA(Gln) + 79 Glu-tRNA(Glu) + 47 Gly-tRNA(Gly) + 28 His-tRNA(His) + 82 Ile-tRNA(Ile) + 87 Leu-tRNA(Leu) + 87 Lys-tRNA(Lys) + 22 Met-tRNA(Met) + 60 Phe-tRNA(Phe) + 50 Pro-tRNA(Pro) + 119 Ser-tRNA(Ser) + 68 Thr-tRNA(Thr) + 13 Trp-tRNA(Trp) + 36 Tyr-tRNA(Tyr) + 56 Val-tRNA(Val) -> 4558 H+ + 4558 phosphate + 2279 ADP + 2279 GDP + 52 tRNA(Ala) + 63 tRNA(Arg) + 78 tRNA(Asn) + 68 tRNA(Asp) + 15 tRNA(Cys) + 29 tRNA(Gln) + 79 tRNA(Glu) + 47 tRNA(Gly) + 28 tRNA(His) + 82 tRNA(Ile) + 87 tRNA(Leu) + 87 tRNA(Lys) + 22 tRNA(Met) + 60 tRNA(Phe) + 50 tRNA(Pro) + 119 tRNA(Ser) + 68 tRNA(Thr) + 13 tRNA(Trp) + 36 tRNA(Tyr) + 56 tRNA(Val) + YGR170W_peptide | cytoplasm | - | - | -
r_YGR171C_peptide_translation | 2306 H2O + 1153 ATP + 1153 GTP + 19 Ala-tRNA(Ala) + 28 Arg-tRNA(Arg) + 34 Asn-tRNA(Asn) + 31 Asp-tRNA(Asp) + 8 Cys-tRNA(Cys) + 26 Gln-tRNA(Gln) + 35 Glu-tRNA(Glu) + 28 Gly-tRNA(Gly) + 15 His-tRNA(His) + 44 Ile-tRNA(Ile) + 54 Leu-tRNA(Leu) + 48 Lys-tRNA(Lys) + 10 Met-tRNA(Met) + 29 Phe-tRNA(Phe) + 28 Pro-tRNA(Pro) + 48 Ser-tRNA(Ser) + 23 Thr-tRNA(Thr) + 11 Trp-tRNA(Trp) + 25 Tyr-tRNA(Tyr) + 32 Val-tRNA(Val) -> 2306 H+ + 2306 phosphate + 1153 ADP + 1153 GDP + 19 tRNA(Ala) + 28 tRNA(Arg) + 34 tRNA(Asn) + 31 tRNA(Asp) + 8 tRNA(Cys) + 26 tRNA(Gln) + 35 tRNA(Glu) + 28 tRNA(Gly) + 15 tRNA(His) + 44 tRNA(Ile) + 54 tRNA(Leu) + 48 tRNA(Lys) + 10 tRNA(Met) + 29 tRNA(Phe) + 28 tRNA(Pro) + 48 tRNA(Ser) + 23 tRNA(Thr) + 11 tRNA(Trp) + 25 tRNA(Tyr) + 32 tRNA(Val) + YGR171C_peptide | cytoplasm | - | - | -
r_YGR175C_peptide_translation | 1990 H2O + 995 ATP + 995 GTP + 31 Ala-tRNA(Ala) + 24 Arg-tRNA(Arg) + 23 Asn-tRNA(Asn) + 34 Asp-tRNA(Asp) + 7 Cys-tRNA(Cys) + 12 Gln-tRNA(Gln) + 27 Glu-tRNA(Glu) + 40 Gly-tRNA(Gly) + 11 His-tRNA(His) + 37 Ile-tRNA(Ile) + 46 Leu-tRNA(Leu) + 31 Lys-tRNA(Lys) + 16 Met-tRNA(Met) + 26 Phe-tRNA(Phe) + 28 Pro-tRNA(Pro) + 23 Ser-tRNA(Ser) + 18 Thr-tRNA(Thr) + 2 Trp-tRNA(Trp) + 15 Tyr-tRNA(Tyr) + 46 Val-tRNA(Val) -> 1990 H+ + 1990 phosphate + 995 ADP + 995 GDP + 31 tRNA(Ala) + 24 tRNA(Arg) + 23 tRNA(Asn) + 34 tRNA(Asp) + 7 tRNA(Cys) + 12 tRNA(Gln) + 27 tRNA(Glu) + 40 tRNA(Gly) + 11 tRNA(His) + 37 tRNA(Ile) + 46 tRNA(Leu) + 31 tRNA(Lys) + 16 tRNA(Met) + 26 tRNA(Phe) + 28 tRNA(Pro) + 23 tRNA(Ser) + 18 tRNA(Thr) + 2 tRNA(Trp) + 15 tRNA(Tyr) + 46 tRNA(Val) + YGR175C_peptide | cytoplasm | - | - | -
r_YGR177C_peptide_translation | 2146 H2O + 1073 ATP + 1073 GTP + 22 Ala-tRNA(Ala) + 23 Arg-tRNA(Arg) + 30 Asn-tRNA(Asn) + 36 Asp-tRNA(Asp) + 8 Cys-tRNA(Cys) + 19 Gln-tRNA(Gln) + 35 Glu-tRNA(Glu) + 29 Gly-tRNA(Gly) + 16 His-tRNA(His) + 35 Ile-tRNA(Ile) + 54 Leu-tRNA(Leu) + 33 Lys-tRNA(Lys) + 10 Met-tRNA(Met) + 34 Phe-tRNA(Phe) + 21 Pro-tRNA(Pro) + 41 Ser-tRNA(Ser) + 26 Thr-tRNA(Thr) + 4 Trp-tRNA(Trp) + 33 Tyr-tRNA(Tyr) + 27 Val-tRNA(Val) -> 2146 H+ + 2146 phosphate + 1073 ADP + 1073 GDP + 22 tRNA(Ala) + 23 tRNA(Arg) + 30 tRNA(Asn) + 36 tRNA(Asp) + 8 tRNA(Cys) + 19 tRNA(Gln) + 35 tRNA(Glu) + 29 tRNA(Gly) + 16 tRNA(His) + 35 tRNA(Ile) + 54 tRNA(Leu) + 33 tRNA(Lys) + 10 tRNA(Met) + 34 tRNA(Phe) + 21 tRNA(Pro) + 41 tRNA(Ser) + 26 tRNA(Thr) + 4 tRNA(Trp) + 33 tRNA(Tyr) + 27 tRNA(Val) + YGR177C_peptide | cytoplasm | - | - | -
r_YGR180C_peptide_translation | 1386 H2O + 693 ATP + 693 GTP + 30 Ala-tRNA(Ala) + 9 Arg-tRNA(Arg) + 20 Asn-tRNA(Asn) + 22 Asp-tRNA(Asp) + 2 Cys-tRNA(Cys) + 10 Gln-tRNA(Gln) + 33 Glu-tRNA(Glu) + 12 Gly-tRNA(Gly) + 6 His-tRNA(His) + 24 Ile-tRNA(Ile) + 24 Leu-tRNA(Leu) + 33 Lys-tRNA(Lys) + 15 Met-tRNA(Met) + 27 Phe-tRNA(Phe) + 11 Pro-tRNA(Pro) + 21 Ser-tRNA(Ser) + 14 Thr-tRNA(Thr) + 4 Trp-tRNA(Trp) + 16 Tyr-tRNA(Tyr) + 13 Val-tRNA(Val) -> 1386 H+ + 1386 phosphate + 693 ADP + 693 GDP + 30 tRNA(Ala) + 9 tRNA(Arg) + 20 tRNA(Asn) + 22 tRNA(Asp) + 2 tRNA(Cys) + 10 tRNA(Gln) + 33 tRNA(Glu) + 12 tRNA(Gly) + 6 tRNA(His) + 24 tRNA(Ile) + 24 tRNA(Leu) + 33 tRNA(Lys) + 15 tRNA(Met) + 27 tRNA(Phe) + 11 tRNA(Pro) + 21 tRNA(Ser) + 14 tRNA(Thr) + 4 tRNA(Trp) + 16 tRNA(Tyr) + 13 tRNA(Val) + YGR180C_peptide | cytoplasm | - | - | -
r_YGR183C_peptide_translation | 270 H2O + 135 ATP + 135 GTP + 7 Ala-tRNA(Ala) + 2 Arg-tRNA(Arg) + 3 Asn-tRNA(Asn) + 7 Asp-tRNA(Asp) + Gln-tRNA(Gln) + 2 Glu-tRNA(Glu) + 5 Gly-tRNA(Gly) + His-tRNA(His) + 3 Ile-tRNA(Ile) + 2 Leu-tRNA(Leu) + 6 Lys-tRNA(Lys) + 2 Met-tRNA(Met) + 8 Phe-tRNA(Phe) + 4 Ser-tRNA(Ser) + 5 Thr-tRNA(Thr) + 2 Trp-tRNA(Trp) + 2 Tyr-tRNA(Tyr) + 5 Val-tRNA(Val) -> 270 H+ + 270 phosphate + 135 ADP + 135 GDP + 7 tRNA(Ala) + 2 tRNA(Arg) + 3 tRNA(Asn) + 7 tRNA(Asp) + tRNA(Gln) + 2 tRNA(Glu) + 5 tRNA(Gly) + tRNA(His) + 3 tRNA(Ile) + 2 tRNA(Leu) + 6 tRNA(Lys) + 2 tRNA(Met) + 8 tRNA(Phe) + 4 tRNA(Ser) + 5 tRNA(Thr) + 2 tRNA(Trp) + 2 tRNA(Tyr) + 5 tRNA(Val) + YGR183C_peptide | cytoplasm | - | - | -
r_YGR185C_peptide_translation | 1582 H2O + 791 ATP + 791 GTP + 31 Ala-tRNA(Ala) + 10 Arg-tRNA(Arg) + 21 Asn-tRNA(Asn) + 18 Asp-tRNA(Asp) + 4 Cys-tRNA(Cys) + 17 Gln-tRNA(Gln) + 30 Glu-tRNA(Glu) + 23 Gly-tRNA(Gly) + 5 His-tRNA(His) + 21 Ile-tRNA(Ile) + 41 Leu-tRNA(Leu) + 42 Lys-tRNA(Lys) + 10 Met-tRNA(Met) + 20 Phe-tRNA(Phe) + 26 Pro-tRNA(Pro) + 19 Ser-tRNA(Ser) + 17 Thr-tRNA(Thr) + Trp-tRNA(Trp) + 13 Tyr-tRNA(Tyr) + 26 Val-tRNA(Val) -> 1582 H+ + 1582 phosphate + 791 ADP + 791 GDP + 31 tRNA(Ala) + 10 tRNA(Arg) + 21 tRNA(Asn) + 18 tRNA(Asp) + 4 tRNA(Cys) + 17 tRNA(Gln) + 30 tRNA(Glu) + 23 tRNA(Gly) + 5 tRNA(His) + 21 tRNA(Ile) + 41 tRNA(Leu) + 42 tRNA(Lys) + 10 tRNA(Met) + 20 tRNA(Phe) + 26 tRNA(Pro) + 19 tRNA(Ser) + 17 tRNA(Thr) + tRNA(Trp) + 13 tRNA(Tyr) + 26 tRNA(Val) + YGR185C_peptide | cytoplasm | - | - | -
r_YGR191W_peptide_translation | 2418 H2O + 1209 ATP + 1209 GTP + 51 Ala-tRNA(Ala) + 24 Arg-tRNA(Arg) + 27 Asn-tRNA(Asn) + 23 Asp-tRNA(Asp) + 9 Cys-tRNA(Cys) + 9 Gln-tRNA(Gln) + 27 Glu-tRNA(Glu) + 45 Gly-tRNA(Gly) + 8 His-tRNA(His) + 43 Ile-tRNA(Ile) + 66 Leu-tRNA(Leu) + 26 Lys-tRNA(Lys) + 15 Met-tRNA(Met) + 38 Phe-tRNA(Phe) + 23 Pro-tRNA(Pro) + 58 Ser-tRNA(Ser) + 40 Thr-tRNA(Thr) + 13 Trp-tRNA(Trp) + 15 Tyr-tRNA(Tyr) + 44 Val-tRNA(Val) -> 2418 H+ + 2418 phosphate + 1209 ADP + 1209 GDP + 51 tRNA(Ala) + 24 tRNA(Arg) + 27 tRNA(Asn) + 23 tRNA(Asp) + 9 tRNA(Cys) + 9 tRNA(Gln) + 27 tRNA(Glu) + 45 tRNA(Gly) + 8 tRNA(His) + 43 tRNA(Ile) + 66 tRNA(Leu) + 26 tRNA(Lys) + 15 tRNA(Met) + 38 tRNA(Phe) + 23 tRNA(Pro) + 58 tRNA(Ser) + 40 tRNA(Thr) + 13 tRNA(Trp) + 15 tRNA(Tyr) + 44 tRNA(Val) + YGR191W_peptide | cytoplasm | - | - | -
r_YGR192C_peptide_translation | 1334 H2O + 667 ATP + 667 GTP + 32 Ala-tRNA(Ala) + 11 Arg-tRNA(Arg) + 13 Asn-tRNA(Asn) + 24 Asp-tRNA(Asp) + 2 Cys-tRNA(Cys) + 5 Gln-tRNA(Gln) + 15 Glu-tRNA(Glu) + 26 Gly-tRNA(Gly) + 8 His-tRNA(His) + 19 Ile-tRNA(Ile) + 21 Leu-tRNA(Leu) + 26 Lys-tRNA(Lys) + 8 Met-tRNA(Met) + 10 Phe-tRNA(Phe) + 12 Pro-tRNA(Pro) + 26 Ser-tRNA(Ser) + 24 Thr-tRNA(Thr) + 3 Trp-tRNA(Trp) + 11 Tyr-tRNA(Tyr) + 37 Val-tRNA(Val) -> 1334 H+ + 1334 phosphate + 667 ADP + 667 GDP + 32 tRNA(Ala) + 11 tRNA(Arg) + 13 tRNA(Asn) + 24 tRNA(Asp) + 2 tRNA(Cys) + 5 tRNA(Gln) + 15 tRNA(Glu) + 26 tRNA(Gly) + 8 tRNA(His) + 19 tRNA(Ile) + 21 tRNA(Leu) + 26 tRNA(Lys) + 8 tRNA(Met) + 10 tRNA(Phe) + 12 tRNA(Pro) + 26 tRNA(Ser) + 24 tRNA(Thr) + 3 tRNA(Trp) + 11 tRNA(Tyr) + 37 tRNA(Val) + YGR192C_peptide | cytoplasm | - | - | -
r_YGR193C_peptide_translation | 1646 H2O + 823 ATP + 823 GTP + 36 Ala-tRNA(Ala) + 8 Arg-tRNA(Arg) + 20 Asn-tRNA(Asn) + 29 Asp-tRNA(Asp) + 2 Cys-tRNA(Cys) + 16 Gln-tRNA(Gln) + 30 Glu-tRNA(Glu) + 15 Gly-tRNA(Gly) + 4 His-tRNA(His) + 24 Ile-tRNA(Ile) + 40 Leu-tRNA(Leu) + 45 Lys-tRNA(Lys) + 9 Met-tRNA(Met) + 16 Phe-tRNA(Phe) + 23 Pro-tRNA(Pro) + 35 Ser-tRNA(Ser) + 23 Thr-tRNA(Thr) + Trp-tRNA(Trp) + 11 Tyr-tRNA(Tyr) + 24 Val-tRNA(Val) -> 1646 H+ + 1646 phosphate + 823 ADP + 823 GDP + 36 tRNA(Ala) + 8 tRNA(Arg) + 20 tRNA(Asn) + 29 tRNA(Asp) + 2 tRNA(Cys) + 16 tRNA(Gln) + 30 tRNA(Glu) + 15 tRNA(Gly) + 4 tRNA(His) + 24 tRNA(Ile) + 40 tRNA(Leu) + 45 tRNA(Lys) + 9 tRNA(Met) + 16 tRNA(Phe) + 23 tRNA(Pro) + 35 tRNA(Ser) + 23 tRNA(Thr) + tRNA(Trp) + 11 tRNA(Tyr) + 24 tRNA(Val) + YGR193C_peptide | cytoplasm | - | - | -
r_YGR194C_peptide_translation | 2406 H2O + 1203 ATP + 1203 GTP + 33 Ala-tRNA(Ala) + 26 Arg-tRNA(Arg) + 36 Asn-tRNA(Asn) + 34 Asp-tRNA(Asp) + 15 Cys-tRNA(Cys) + 22 Gln-tRNA(Gln) + 43 Glu-tRNA(Glu) + 26 Gly-tRNA(Gly) + 16 His-tRNA(His) + 33 Ile-tRNA(Ile) + 61 Leu-tRNA(Leu) + 46 Lys-tRNA(Lys) + 15 Met-tRNA(Met) + 24 Phe-tRNA(Phe) + 25 Pro-tRNA(Pro) + 50 Ser-tRNA(Ser) + 31 Thr-tRNA(Thr) + 7 Trp-tRNA(Trp) + 22 Tyr-tRNA(Tyr) + 36 Val-tRNA(Val) -> 2406 H+ + 2406 phosphate + 1203 ADP + 1203 GDP + 33 tRNA(Ala) + 26 tRNA(Arg) + 36 tRNA(Asn) + 34 tRNA(Asp) + 15 tRNA(Cys) + 22 tRNA(Gln) + 43 tRNA(Glu) + 26 tRNA(Gly) + 16 tRNA(His) + 33 tRNA(Ile) + 61 tRNA(Leu) + 46 tRNA(Lys) + 15 tRNA(Met) + 24 tRNA(Phe) + 25 tRNA(Pro) + 50 tRNA(Ser) + 31 tRNA(Thr) + 7 tRNA(Trp) + 22 tRNA(Tyr) + 36 tRNA(Val) + YGR194C_peptide | cytoplasm | - | - | -